Glycine, serine, alanine, and threonine metabolism in an organism or community that the file does not name
Subsystem of G2R14 (sirno/niche_expansion_data), a genome-scale metabolic model of an organism or community that the file does not name. It holds 4 reactions and 4 genes.
The model file names no subsystems; reactions are grouped by the subsystem or pathway that their identifiers have in BiGG, VMH, KEGG or MetaCyc, so a group may be only a fragment of its pathway.

- L-2-Amino-3-oxobutanoate + CoA → Acetyl-CoA + Glycine in the cytosol. Glycine C acetyltransferase  irreversible (EC 2.3.1.37), encoded by SEED_fig_6666666_304744_peg_1553.
- L-Homoserine + NAD+ ⇌ L-Aspartate 4-semialdehyde + H+ + NADH in the cytosol. HSDx (EC 1.1.1.3), encoded by SEED_fig_6666666_304744_peg_4043.
- L-Allo-threonine → Acetaldehyde + Glycine in the cytosol. L-allo-Threonine Aldolase (EC 4.1.2.5), encoded by SEED_fig_6666666_304744_peg_2989 or SEED_fig_6666666_304744_peg_544.
- L-Threonine → Acetaldehyde + Glycine in the cytosol. Threonine aldolase (EC 4.1.2.5), encoded by SEED_fig_6666666_304744_peg_2989 or SEED_fig_6666666_304744_peg_544.

Genes: SEED_fig_6666666_304744_peg_1553, SEED_fig_6666666_304744_peg_4043, SEED_fig_6666666_304744_peg_2989, SEED_fig_6666666_304744_peg_544